Path2Models BMID000000141594: Carbon fixation in photosynthetic organisms
Organism: Pelagibacterium halotolerans (strain JCM 15775 / CGMCC 1.7692 / B2)
20 reactions and 36 genes.
The model assigns no subsystems; reactions are grouped by the KEGG pathway of their KEGG reaction, so a group may be only a fragment of its pathway. Arrows are two-way because the pipeline did not curate directions.

- D-fructofuranose 1,6-bisphosphate(4-) ⇌ D-glyceraldehyde 3-phosphate + glycerone phosphate in the intracellular. D-fructose-1,6-bisphosphate D-glyceraldehyde-3-phosphate-lyase (glycerone-phosphate-forming) (EC 4.1.2.13), encoded by KKY_2475 or MetaCyc_GJXT_2470_MONOMER. KEGG R01068, R01070.
- H(+) + NADH(2-) + 3-phosphonato-D-glyceroyl phosphate(4-) ⇌ D-glyceraldehyde 3-phosphate + NAD(+) + phosphate in the intracellular. D-glyceraldehyde-3-phosphate:NAD+ oxidoreductase (phosphorylating) (EC 1.2.1.12, 1.2.1.13, 1.2.1.59), encoded by KKY_2470 or MetaCyc_GJXT_2465_MONOMER. KEGG R01061.
- glycerone phosphate ⇌ D-glyceraldehyde 3-phosphate in the intracellular. D-glyceraldehyde-3-phosphate aldose-ketose-isomerase (EC 5.3.1.1), encoded by KKY_1376 or MetaCyc_GJXT_1371_MONOMER. KEGG R01015.
- sedoheptulose 7-phosphate(2-) + D-glyceraldehyde 3-phosphate ⇌ D-xylulose 5-phosphate(2-) + D-ribose 5-phosphate in the intracellular. Sedoheptulose-7-phosphate:D-glyceraldehyde-3-phosphate glycolaldehyde transferase (EC 2.2.1.1), encoded by KKY_2469 or MetaCyc_GJXT_2464_MONOMER. KEGG R01641.
- D-ribulose 5-phosphate(2-) ⇌ D-ribose 5-phosphate in the intracellular. D-ribose-5-phosphate aldose-ketose-isomerase (EC 5.3.1.20, 5.3.1.6), encoded by KKY_2666 or KKY_875 or MetaCyc_GJXT_874_MONOMER or MetaCyc_GJXT_2661_MONOMER. KEGG R01056.
- D-xylulose 5-phosphate(2-) ⇌ D-ribulose 5-phosphate(2-) in the intracellular. D-Ribulose-5-phosphate 3-epimerase (EC 5.1.3.1), encoded by KKY_1810 or MetaCyc_GJXT_1805_MONOMER. KEGG R01529.
- D-xylulose 5-phosphate(2-) + D-erythrose 4-phosphate(2-) ⇌ D-glyceraldehyde 3-phosphate + beta-D-fructofuranose 6-phosphate(2-) in the intracellular. D-Fructose 6-phosphate:D-glyceraldehyde-3-phosphate glycolaldehyde transferase (EC 2.2.1.1), encoded by KKY_2469 or MetaCyc_GJXT_2464_MONOMER. KEGG R01067, R01830.
- H(+) + 3-phosphonato-D-glyceroyl phosphate(4-) + NADPH ⇌ NADP(+) + D-glyceraldehyde 3-phosphate + phosphate in the intracellular. D-glyceraldehyde-3-phosphate:NADP+ oxidoreductase (phosphorylating) (EC 1.2.1.13, 1.2.1.59), encoded by KKY_2470. KEGG R01063.
- CO(2) + pyruvate + NADPH ⇌ NADP(+) + (S)-malate in the intracellular. (S)-Malate:NADP+ oxidoreductase(oxaloacetate-decarboxylating) (EC 1.1.1.38, 1.1.1.39, 1.1.1.40, 4.1.1.3), encoded by KKY_1579 or MetaCyc_GJXT_3185_MONOMER. KEGG R00216.
- H(+) + NADH(2-) + oxaloacetate ⇌ NAD(+) + (S)-malate in the intracellular. (S)-malate:NAD+ oxidoreductase (EC 1.1.1.299, 1.1.1.37, 1.1.1.38), encoded by KKY_3192. KEGG R00342.
- NAD(+) + (S)-malate ⇌ NADH(2-) + CO(2) + pyruvate in the intracellular. (S)-malate:NAD+ oxidoreductase (decarboxylating) (EC 1.1.1.38, 1.1.1.39, 1.1.1.40, 4.1.1.3), encoded by KKY_1579 or MetaCyc_GJXT_3185_MONOMER. KEGG R00214.
- CO(2) + ADP + phosphoenolpyruvate ⇌ ATP + oxaloacetate in the intracellular. ATP:oxaloacetate carboxy-lyase (transphosphorylating;phosphoenolpyruvate-forming) (EC 4.1.1.49), encoded by KKY_3513 or MetaCyc_GJXT_3506_MONOMER. KEGG R00341.
- oxaloacetate + L-glutamate ⇌ 2-oxoglutarate + L-aspartate(1-) in the intracellular. L-Aspartate:2-oxoglutarate aminotransferase (EC 2.6.1.1), encoded by KKY_2128 or MetaCyc_GJXT_428_MONOMER or MetaCyc_GJXT_1157_MONOMER or MetaCyc_GJXT_1544_MONOMER or MetaCyc_GJXT_2123_MONOMER or MetaCyc_GJXT_2294_MONOMER or MetaCyc_GJXT_2863_MONOMER or MetaCyc_GJXT_3791_MONOMER. KEGG R00355.
- pyruvate + L-glutamate ⇌ 2-oxoglutarate + L-alanine zwitterion in the intracellular. L-Alanine:2-oxoglutarate aminotransferase (EC 2.6.1.2), encoded by KKY_2042 or KKY_2128. KEGG R00258.
- H(+) + oxaloacetate + phosphate ⇌ CO(2) + H2O + phosphoenolpyruvate in the intracellular. phosphate:oxaloacetate carboxy-lyase (adding phosphate;phosphoenolpyruvate-forming) (EC 4.1.1.31), encoded by KKY_3513. KEGG R00345.
- pyruvate + ATP + phosphate ⇌ H(+) + diphosphate(3-) + AMP + phosphoenolpyruvate in the intracellular. ATP:pyruvate,phosphate phosphotransferase (EC 2.7.9.1), encoded by KKY_556 or MetaCyc_GJXT_555_MONOMER. KEGG R00206.
- H(+) + oxaloacetate + NADPH ⇌ NADP(+) + (S)-malate in the intracellular. (S)-malate:NADP+ oxidoreductase (EC 1.1.1.299, 1.1.1.82), encoded by KKY_3192 or MetaCyc_GJXT_3185_MONOMER. KEGG R00343.
- H2O + D-fructofuranose 1,6-bisphosphate(4-) ⇌ beta-D-fructofuranose 6-phosphate(2-) + phosphate in the intracellular. D-Fructose-1,6-bisphosphate 1-phosphohydrolase (EC 3.1.3.11), encoded by KKY_1162 or KKY_1691 or MetaCyc_GJXT_1159_MONOMER or MetaCyc_GJXT_1686_MONOMER. KEGG R00762, R04780.
- D-erythrose 4-phosphate(2-) + glycerone phosphate ⇌ sedoheptulose 1,7-bisphosphate(4-) in the intracellular. Sedoheptulose 1,7-bisphosphate D-glyceraldehyde-3-phosphate-lyase (EC 4.1.2.-, 4.1.2.13), encoded by KKY_2475. KEGG R01829.
- 3-phosphonato-D-glyceroyl phosphate(4-) + ADP ⇌ 3-phospho-D-glycerate + ATP in the intracellular. ATP:3-phospho-D-glycerate 1-phosphotransferase (EC 2.7.2.3), encoded by KKY_2471 or MetaCyc_GJXT_2466_MONOMER. KEGG R01512.